Organism: Saccharomyces cerevisiae
Category: Metabolite Pathway / Metabolic

Summary
The biosynthesis of cardiolipin (CL) begins in the endoplasmic reticulum. Glycerone phosphate interacts with an NADPH resulting in the release of NADP and glycerol 3-phosphate. Glycerol 3-phosphate reacts with glycerol-3-phosphate O-acyltransferase resulting in the release of 1-acyl-sn-glycerol 3-phosphate (lysophosphatidic acid or LysoPA). The resulting compound reacts with an acyl-CoA via lysophosphatidate acyltransferase, resulting in the release of a phosphatidic acid (PA or 1,2-diacyl-sn-glycerol 3-phosphate). Phosphatidic acid is transported to the mitochondrial outer membrane. Once in, it gets transported into the mitochondrial inner membrane. The phosphatidic acid reacts with cytidine triphosphate through a phosphatidate cytidyltransferase resulting in the release of a CDP-diacylglycerol (CDP-DG). The resulting compound reacts with a glycerol 3-phosphate through a CDP-diacylglycerol-glycerol-3-phosphate 3-phosphatidyltransferase resulting in the release of cytidine monophosphate and phosphatidylglycerophosphate (PGP). PGP reacts with phosphatidylglycerophosphatase GEP4 resulting in the release of phosphatidylglycerol (PG). PG reacts with a CDP-DG through a cardiolipin synthase resulting in the release of CL and cytidine monophosphate. Cardiolipin remodelling begins with the removal of an acyl chain to form 1-monolysocardiolipin (1-MLCL) via the lipase Cld1p. This is followed by the enzyme Taz1p transferring an acyl chain from a phospholipid (e.g. phosphatidylcholine) to reform cardiolipin.

Steps
1. Hydrogen Ion + Glycerone phosphate + NADPH => NADP + Glycerol 3-phosphate
2. (2E)-Hexadecenoyl-CoA + Glycerol 3-phosphate => Coenzyme A + 1-palmitoylglycerol 3-phosphate; enzyme: Glycerol-3-phosphate O-acyltransferase (GPT2, SCT1)
3. Palmityl-CoA + 1-palmitoylglycerol 3-phosphate => Coenzyme A + PA(12:0/14:0); enzyme: oleoyl-CoA: lysophosphatidate acyltransferase (LOA1, ALE1, TGL4, SLC1, TGL5)
4. Transport: PA(12:0/14:0) [Mitochondrial Outer Membrane] => PA(12:0/14:0) [Inner Membrane]; transporter: Ups1/Mdm35p heterodimer (UPS1, MDM35)
5. Transport: PA(12:0/14:0) [Endoplasmic Reticulum] => PA(12:0/14:0) [Mitochondrial Outer Membrane]; transporter: ERMES COMPLEX (MMM1, MDM12, MDM10, MDM34)
6. Cytidine triphosphate + Hydrogen Ion + PA(12:0/14:0) => CDP-DG(12:0/14:0) + Pyrophosphate; enzyme: Phosphatidate cytidylyltransferase (CDS1, TAM41); EC 2.7.7.41
7. CDP-DG(12:0/14:0) + Glycerol 3-phosphate => Cytidine monophosphate + PGP(16:0/16:0) + Hydrogen Ion; enzyme: CDP-diacylglycerol--glycerol-3-phosphate 3-phosphatidyltransferase (PGS1); EC 2.7.8.5
8. Water + PGP(16:0/16:0) => PG(16:0/16:0) + Phosphate; enzyme: Phosphatidylglycerophosphatase GEP4, mitochondrial (GEP4); EC 3.1.3.27
9. CDP-DG(15:0/27:0) + PG(16:0/16:0) => Cytidine monophosphate + CL(12:0/14:0/15:0/27:0) + Hydrogen Ion; enzyme: Cardiolipin synthase (CMP-forming) (CRD1); EC 2.7.8.41
10. CL(12:0/14:0/15:0/27:0) => CL(12:0/14:0/15:0/27:0) (the change is not specified)
11. CL(12:0/14:0/15:0/27:0) => 1-MLCL(0:0/14:0/15:0/27:0); enzyme: lipase Cldp1 (CENPK1137D_3078)
12. 1-MLCL(0:0/14:0/15:0/27:0) => 2-MLCL(14:0/15:0/27:0/0:0)
13. 2-MLCL(14:0/15:0/27:0/0:0) => 2-MLCL(14:0/15:0/27:0/0:0) (the change is not specified)
14. 2-MLCL(14:0/15:0/27:0/0:0) => CL(12:0/14:0/15:0/27:0); enzyme: transacylase Taz1p (CENPK1137D_1833)

Proteins
Glycerol-3-phosphate O-acyltransferase 2 (GPT2, P36148); Glycerol-3-phosphate O-acyltransferase 1 (SCT1, P32784); acyl-CoA:lyso-phospholipid acyltransferase (ALE1, Q08548); Probable 1-acyl-sn-glycerol-3-phosphate acyltransferase (SLC1, P33333); Lipase 4 (TGL4, P36165); Lysophosphatidic acid:oleoyl-CoA acyltransferase 1 (LOA1, Q06508); Lipase 5 (TGL5, Q12043); CDP-diacylglycerol--glycerol-3-phosphate 3-phosphatidyltransferase (PGS1, P25578); Phosphatidate cytidylyltransferase, mitochondrial (TAM41, P53230); Phosphatidylglycerophosphatase GEP4, mitochondrial (GEP4, P38812); Protein UPS1, mitochondrial (UPS1, Q05776); Mitochondrial distribution and morphology protein 34 (MDM34, P53083); Phosphatidate cytidylyltransferase (CDS1, P38221); Mitochondrial distribution and morphology protein 35 (MDM35, O60200); Maintenance of mitochondrial morphology protein 1 (MMM1, P41800); Mitochondrial distribution and morphology protein 10 (MDM10, P18409); Mitochondrial distribution and morphology protein 12 (MDM12, Q92328); Cardiolipin synthase (CMP-forming) (CRD1, Q07560); lipase Cldp1 (CENPK1137D_3078, N1P9W4); transacylase Taz1p (CENPK1137D_1833, N1NWI7)

Metabolites
(2E)-Hexadecenoyl-CoA; 1-MLCL(0:0/14:0/15:0/27:0); 1-palmitoylglycerol 3-phosphate; 2-MLCL(14:0/15:0/27:0/0:0); CDP-DG(12:0/14:0); CDP-DG(15:0/27:0); CL(12:0/14:0/15:0/27:0); Coenzyme A; Cytidine monophosphate; Cytidine triphosphate; Glycerol 3-phosphate; Glycerone phosphate; Hydrogen Ion; NADP; NADPH; PA(12:0/14:0); PG(16:0/16:0); PGP(16:0/16:0); Palmityl-CoA; Phosphate; Pyrophosphate; Water

References
PMID 8196651, PMID 7961476, PMID 15210723, PMID 7476212, PMID 8789261, PMID 9169874, PMID 11544256, PMID 8196765, PMID 24374639, PMID 7608137, PMID 1332308, PMID 8972579, PMID 8203164

Pathway: Cardiolipin Biosynthesis CL(12:0/14:0/15:0/27:0) (SMP0005374, PW006172)